Propanoate metabolism in Lactobacillus sp. HMSC068F07
Subsystem of Lactobacillus sp. HMSC068F07 (Tjmoutinho/Lactobacillus), a genome-scale metabolic model of Lactobacillus sp. HMSC068F07. It holds 8 reactions and 12 genes.
The model file names no subsystems; reactions are grouped by the subsystem or pathway that their identifiers have in BiGG, VMH, KEGG or MetaCyc, so a group may be only a fragment of its pathway.

1. (S)-2-Methyl-3-oxopropanoyl-CoA:pyruvate carboxyltransferase (rxn00678_c), EC 2.1.3.1
   Pyruvate + D-methylmalonyl-CoA ⇌ Oxaloacetate + Propionyl-CoA  (cytosol)
   Genes: 1739365_._3_._peg_._2144

2. Malonyl-CoA:pyruvate carboxytransferase (rxn00258_c), EC 2.1.3.1
   Pyruvate + Malonyl-CoA ⇌ Acetyl-CoA + Oxaloacetate  (cytosol)
   Genes: 1739365_._3_._peg_._2144

3. propanoyl-CoA:formate C-propanoyltransferase (rxn04794_c), EC 2.3.1.-, 2.3.1.54
   CoA + 2-Oxobutyrate ⇌ Formate + Propionyl-CoA  (cytosol)
   Genes: 1739365_._3_._peg_._2106

4. propanoyl-CoA:phosphate propanoyltransferase (rxn00670_c), EC 2.3.1.-, 2.3.1.222, 2.3.1.8
   Phosphate + Propionyl-CoA ⇌ CoA + Propionyl phosphate  (cytosol)
   Genes: 1739365_._3_._peg_._189

5. ATP:propanoate phosphotransferase (rxn00985_c), EC 2.7.2.1, 2.7.2.15
   ATP + Propionate ⇌ ADP + Propionyl phosphate  (cytosol)
   Genes: 1739365_._3_._peg_._2781 or 1739365_._3_._peg_._2825

6. 3-oxopropanoate:NADP+ oxidoreductase (CoA-malonylating) (rxn00532_c), EC 1.2.1.-, 1.2.1.18, 1.2.1.75
   NADP + CoA + 3-Oxopropanoate ⇌ NADPH + H+ + Malonyl-CoA  (cytosol)
   Genes: 1739365_._3_._peg_._1248

7. (S)-Methylmalonyl-CoA hydrolase (rxn01995_c), EC 3.1.2.17
   H2O + D-methylmalonyl-CoA ⇌ CoA + H+ + Methylmalonate  (cytosol)
   Genes: 1739365_._3_._peg_._111

8. 2-Hydroxybutyrate:NAD+ oxidoreductase (rxn00741_c), EC 1.1.1.27
   NAD + 2-Hydroxybutyrate ⇌ NADH + H+ + 2-Oxobutyrate  (cytosol)
   Genes: 1739365_._3_._peg_._1039 or 1739365_._3_._peg_._1727 or 1739365_._3_._peg_._2010 or 1739365_._3_._peg_._2516 or 1739365_._3_._peg_._2970